AGORA2 Escherichia coli PA7: Valine, leucine, and isoleucine metabolism
Organism: Escherichia coli PA7
29 reactions and 28 genes.

1. acyl-CoA dehydrogenase (Isobutiryl-CoA), EC 1.3.8.1
   2 isobutyryl-CoA(4-) + O2 -> 2 2-Methylprop-2-enoyl-CoA + 2 H2O  (cytosol)
   Genes: ECPA7_RS21525
   MetaNetX MNXR428

2. dihydroxy-acid dehydratase (2,3-dihydroxy-3-methylbutanoate), EC 4.2.1.9
   (R)-2,3-Dihydroxy-3-methylbutanoate -> 3-methyl-2-oxobutanoate + H2O  (cytosol)
   Genes: 1005491.3.5893.peg
   MetaNetX MNXR68691

3. 3-methyl-2-oxobutanoate synthase, EC 2.3.3.13, 4.1.3.12
   3-Carboxy-3-hydroxy-4-methylpentanoate + CoA + H+ <-> 3-methyl-2-oxobutanoate + Acetyl-CoA + H2O  (cytosol)
   Genes: 1005491.3.939.peg
   MetaNetX MNXR3135

4. Valine Transaminase, EC 2.6.1.42, 2.6.1.6
   2-Oxoglutarate + L-valine <-> 3-methyl-2-oxobutanoate + L-glutamate  (cytosol)
   Genes: 1005491.3.5892_18.peg
   KEGG R01214; MetaNetX MNXR96230

5. Valine-pyruvate aminotransferase, reversible, EC 2.6.1.66
   Pyruvate + L-valine <-> 3-methyl-2-oxobutanoate + L-alanine  (cytosol)
   Genes: 1005491.3.5691.peg
   MetaNetX MNXR5342

6. Isoleucine Transaminase, EC 2.6.1.42
   2-Oxoglutarate + L-isoleucine <-> 3-methyl-2-oxopentanoate + L-glutamate  (cytosol)
   Genes: 1005491.3.5892_18.peg
   Rhea 24804; KEGG R02199; MetaNetX MNXR96228

7. 2-oxoisovalerate dehydrogenase (acylating; 3-methyl-2-oxopentanoate), EC 1.2.1.25
   3-methyl-2-oxopentanoate + CoA + NAD+ -> 2-methylbutanoyl-CoA(4-) + CO2 + NADH  (cytosol)
   MetaNetX MNXR79602

8. (S)-2-methylbutanoyl-CoA:oxygen 2,3-oxidoreductase, EC 1.3.8.1
   2 2-methylbutanoyl-CoA(4-) + O2 -> 2 2-methylcrotonoyl-CoA(4-) + 2 H2O  (cytosol)
   Genes: ECPA7_RS21525
   MetaNetX MNXR79601

9. Leucine Transaminase, EC 2.6.1.42, 2.6.1.6, 2.6.1.67
   2-Oxoglutarate + L-leucine <-> 4-methyl-2-oxopentanoate + L-glutamate  (cytosol)
   Genes: 1005491.3.5892_18.peg
   Rhea 18324; KEGG R01090; MetaNetX MNXR96229

10. 2-oxoisovalerate dehydrogenase (acylating; 4-methyl-2-oxopentaoate), EC 1.2.1.25
   4-methyl-2-oxopentanoate + CoA + NAD+ <-> CO2 + Isovaleryl-CoA + NADH  (cytosol)
   MetaNetX MNXR3955

11. 3 hydroxyisobutyrate dehydrogenase, EC 1.1.1.31
   3-hydroxy-2-methylpropanoate + NAD+ -> 2-methyl-3-oxopropanoate + H+ + NADH  (cytosol)
   Genes: ECPA7_RS07640 or ECPA7_RS00230
   MetaNetX MNXR2960

12. (2R,3S)-3-methylmalate:NAD+ oxidoreductase
   D-erythro-3-Methylmalate + NAD+ -> 2-Oxobutanoate + CO2 + NADH  (cytosol)
   Genes: 1005491.3.938.peg

13. (S)-2-Aceto-2-hydroxybutanoate pyruvate-lyase (carboxylating), EC 2.2.1.6
   2-Oxobutanoate + Hydroxy ethyl Thiamin diphosphate <-> (S)-2-Aceto-2-hydroxybutanoate + Thiamine diphosphate  (cytosol)
   Genes: 1005491.3.5793_7.peg or 1005491.3.5794_6.peg or 1005491.3.5890_6.peg or 1005491.3.5891_7.peg or 1005491.3.943_6.peg or 1005491.3.944_7.peg
   MetaNetX MNXR79679

14. (S)-2-Aceto-2-hydroxybutanoate isomerase, EC 1.1.1.86, 5.4.99.3
   (S)-2-Aceto-2-hydroxybutanoate <-> (R)-3-Hydroxy-3-methyl-2-oxopentanoate  (cytosol)
   Genes: ECPA7_RS00580
   MetaNetX MNXR76597

15. (R)-2,3-Dihydroxy-3-methylpentanoate:NADP+ oxidoreductase, EC 1.1.1.86
   (R)-2,3-Dihydroxy-3-methylpentanoate + NADP+ <-> (R)-3-Hydroxy-3-methyl-2-oxopentanoate + H+ + NADPH  (cytosol)
   Genes: ECPA7_RS00580
   MetaNetX MNXR83171

16. ketol-acid reductoisomerase (2-Acetolactate), EC 1.1.1.86
   (S)-2-Aceto-2-hydroxybutanoate + H+ + NADPH <-> (R)-2,3-Dihydroxy-3-methylpentanoate + NADP+  (cytosol)
   Genes: 1005491.3.5896.peg

17. Dihydroxy-acid dehydratase (2,3-dihydroxy-3-methylpentanoate), EC 4.2.1.9
   (R)-2,3-Dihydroxy-3-methylpentanoate -> 3-methyl-2-oxopentanoate + H2O  (cytosol)
   Genes: 1005491.3.5893.peg
   MetaNetX MNXR79704

18. pyruvatethiamin diphosphate acetaldehydetransferase, EC 2.2.1.6
   H+ + Pyruvate + Thiamine diphosphate -> CO2 + Hydroxy ethyl Thiamin diphosphate  (cytosol)
   Genes: ((ECPA7_RS01060 or ECPA7_RS22345 or ECPA7_RS00605) and (ECPA7_RS22350 or ECPA7_RS00610 or ECPA7_RS01055)) or ECPA7_RS22180
   MetaNetX MNXR73600

19. 2-Acetolactate pyruvate-lyase (carboxylating), EC 2.2.1.6
   (S)-2-Acetolactate + Thiamine diphosphate <-> Hydroxy ethyl Thiamin diphosphate + Pyruvate  (cytosol)
   Genes: 1005491.3.5793_7.peg or 1005491.3.5794_6.peg or 1005491.3.5890_6.peg or 1005491.3.5891_7.peg or 1005491.3.943_6.peg or 1005491.3.944_7.peg
   MetaNetX MNXR70454

20. Lipoamide synthase, EC 1.2.4.1
   S-Acetyldihydrolipoamide + Thiamine diphosphate -> Hydroxy ethyl Thiamin diphosphate + lipoamide  (cytosol)
   Genes: ECPA7_RS22180
   MetaNetX MNXR79609

21. 3-isopropylmalate dehydrogenase (EC 1.1.1.85)
   3-Carboxy-2-hydroxy-4-methylpentanoate + NAD+ <-> 3-Carboxy-4-methyl-2-oxopentanoate + H+ + NADH  (cytosol)
   Genes: 1005491.3.938.peg
   MetaNetX MNXR3132

22. 2-Oxo-4-methyl-3-carboxypentanoate decarboxylation, EC 1.1.1.85
   3-Carboxy-4-methyl-2-oxopentanoate + H+ -> 4-methyl-2-oxopentanoate + CO2  (cytosol)
   MetaNetX MNXR3962

23. 3-isopropylmalate dehydratase, EC 4.2.1.33
   3-Carboxy-2-hydroxy-4-methylpentanoate <-> 2-Isopropylmaleate + H2O  (cytosol)
   Genes: 1005491.3.936_16.peg or 1005491.3.937_15.peg
   MetaNetX MNXR3134

24. 2-isopropylmalate hydratase, EC 4.2.1.33
   2-Isopropylmaleate + H2O <-> 3-Carboxy-3-hydroxy-4-methylpentanoate  (cytosol)
   Genes: 1005491.3.936_16.peg or 1005491.3.937_15.peg
   MetaNetX MNXR3133

25. ketol-acid reductoisomerase (2,3-dihydroxy-3-methylbutanoate), EC 1.1.1.86
   (R)-2,3-Dihydroxy-3-methylbutanoate + NADP+ <-> (S)-2-Acetolactate + H+ + NADPH  (cytosol)
   Genes: 1005491.3.5896.peg
   MetaNetX MNXR69294

26. (S)-2-Acetolactate isomerase, EC 5.4.99.3, 1.1.1.86
   (S)-2-Acetolactate <-> 2-Oxo-3-hydroxyisovalerate  (cytosol)
   Genes: 1005491.3.5896.peg
   MetaNetX MNXR74397

27. ketol-acid reductoisomerase (2,3-dihydroxy-3-methylbutanoate), EC 1.1.1.86
   (R)-2,3-Dihydroxy-3-methylbutanoate + NADP+ <-> 2-Oxo-3-hydroxyisovalerate + H+ + NADPH  (cytosol)
   Genes: 1005491.3.5896.peg
   MetaNetX MNXR74267

28. 2-Methylacetyl-CoA thiolase, EC 2.3.1.16
   2-methylacetoacetyl-CoA(4-) + CoA -> Acetyl-CoA + Propanoyl-CoA  (cytosol)
   Genes: ECPA7_RS07635 or ECPA7_RS00235
   MetaNetX MNXR342

29. Methylmalonyl Coenzyme A Decarboxylase, EC 4.1.1.9
   H+ + (S)-methylmalonyl-CoA(5-) -> CO2 + Propanoyl-CoA  (cytosol)
   Genes: ECPA7_RS04985
   MetaNetX MNXR74464

Genes: ECPA7_RS00580, 1005491.3.939.peg, 1005491.3.5793_7.peg, 1005491.3.5794_6.peg, 1005491.3.5890_6.peg, 1005491.3.5891_7.peg, 1005491.3.943_6.peg, 1005491.3.944_7.peg, ECPA7_RS01060, ECPA7_RS22345, ECPA7_RS00605, ECPA7_RS22350, ECPA7_RS00610, ECPA7_RS01055, ECPA7_RS22180, ECPA7_RS21525, 1005491.3.5896.peg, 1005491.3.5893.peg, ECPA7_RS07640, ECPA7_RS00230, 1005491.3.5892_18.peg, 1005491.3.938.peg, 1005491.3.936_16.peg, 1005491.3.937_15.peg, ECPA7_RS07635, ECPA7_RS00235, ECPA7_RS04985, 1005491.3.5691.peg